De Novo Triacylglycerol Biosynthesis TG(19:0/i-24:0/10:0) (SMP0033572, PW034474)

Organism: Homo sapiens
Category: Metabolic

Description
A triglyceride (TG, triacylglycerol, TAG, or triacylglyceride) is an ester derived from glycerol and three fatty acids. Triglycerides are the main constituents of body fat in humans and other animals, as well as vegetable fat. They are also present in the blood to enable the bidirectional transference of adipose fat and blood glucose from the liver, and are a major component of human skin oils. (Wikipedia) De novo biosynthesis of triglycerides is also known as the phosphatidic acid pathway, and it is mainly associated with the liver and adipose tissue. All membrane-localized enzymes are coloured dark green in the image. First, dihydroxyacetone phosphate (or glycerone phosphate) from glycolysis is used by the cytosolic enzyme glycerol-3-phosphate dehydrogenase [NAD(+)] to synthesize sn-glycerol 3-phosphate. Second, the mitochondrial outer membrane enzyme glycerol-3-phosphate acyltransferase esterifies an acyl-group to the sn-1 position of sn-glycerol 3-phosphate to form 1-acyl-sn-glycerol 3-phosphate (lysophosphatidic acid or LPA). The next three steps are localized to the endoplasmic reticulum membrane. The enzyme 1-acyl-sn-glycerol-3-phosphate acyltransferase converts LPA into phosphatidic acid (1,2-diacyl-sn-glycerol 3-phosphate) by esterifying an acyl-group to the sn-2 position of the glycerol backbone. Next, magnesium-dependent phosphatidate phosphatase catalyzes the conversion of phosphatidic acid into diacylglycerol. Last, the enzyme diacylglycerol O-acyltransferase synthesizes triacylglycerol from diacylglycerol and a fatty acyl-CoA.

Reactions and transport
1. NADH + Dihydroxyacetone phosphate + Hydrogen Ion => NAD + Glycerol 3-phosphate; enzyme: Glycerol-3-phosphate dehydrogenase [NAD(+)], cytoplasmic (GPD1)
2. Nonadecanoyl-CoA + Glycerol 3-phosphate => Coenzyme A + LPA(19:0/0:0); enzyme: Glycerol-3-phosphate acyltransferase 1, mitochondrial (GPAM)
3. Isotetracosanoyl-CoA + LPA(19:0/0:0) => Coenzyme A + PA(19:0/i-24:0); enzyme: 1-acyl-sn-glycerol-3-phosphate acyltransferase alpha (AGPAT1)
4. Water + PA(19:0/i-24:0) => DG(19:0/i-24:0/0:0) + Phosphate; enzyme: Phosphatidate phosphatase LPIN1 (LPIN1)
5. DG(19:0/i-24:0/0:0) + Decanoyl-CoA => Coenzyme A + TG(19:0/i-24:0/10:0); enzyme: Diacylglycerol O-acyltransferase 1 (DGAT1)

Linked pathways
Glycolysis via Dihydroxyacetone phosphate

Proteins
Glycerol-3-phosphate acyltransferase 1, mitochondrial (GPAM, Q9HCL2); Glycerol-3-phosphate dehydrogenase [NAD(+)], cytoplasmic (GPD1, P21695); 1-acyl-sn-glycerol-3-phosphate acyltransferase alpha (AGPAT1, Q99943); Diacylglycerol O-acyltransferase 1 (DGAT1, O75907); Phosphatidate phosphatase LPIN1 (LPIN1, Q14693)

Metabolites
Coenzyme A; DG(19:0/i-24:0/0:0); Decanoyl-CoA; Dihydroxyacetone phosphate; Glycerol 3-phosphate; Hydrogen Ion; Isotetracosanoyl-CoA; LPA(19:0/0:0); NAD; NADH; Nonadecanoyl-CoA; PA(19:0/i-24:0); Phosphate; TG(19:0/i-24:0/10:0); Water

References
PMID 18238778, PMID 21873652, PMID 16214399, PMID 8944226, PMID 24549054, PMID 7772607, PMID 14702039, PMID 17974005